Organism: Homo sapiens
Category: Metabolite Pathway / Metabolic

Reactions and transport:
1. NADH + Dihydroxyacetone phosphate + Hydrogen Ion => NAD + Glycerol 3-phosphate; catalysed by Glycerol-3-phosphate dehydrogenase [NAD(+)], cytoplasmic (GPD1)
2. Eicosanoyl-CoA + Glycerol 3-phosphate => Coenzyme A + LPA(20:0/0:0); catalysed by Glycerol-3-phosphate acyltransferase 1, mitochondrial (GPAM)
3. LPA(20:0/0:0) + Heptadecanoyl-CoA => Coenzyme A + PA(20:0/17:0); catalysed by 1-acyl-sn-glycerol-3-phosphate acyltransferase alpha (AGPAT1)
4. PA(20:0/17:0) + Water => DG(20:0/17:0/0:0) + Phosphate; catalysed by Phosphatidate phosphatase LPIN1 (LPIN1)
5. DG(20:0/17:0/0:0) + Decanoyl-CoA => Coenzyme A + TG(20:0/17:0/10:0); catalysed by Diacylglycerol O-acyltransferase 1 (DGAT1)

Linked pathways:
Glycolysis via Dihydroxyacetone phosphate

Proteins:
Glycerol-3-phosphate acyltransferase 1, mitochondrial (GPAM, Q9HCL2); Glycerol-3-phosphate dehydrogenase [NAD(+)], cytoplasmic (GPD1, P21695); 1-acyl-sn-glycerol-3-phosphate acyltransferase alpha (AGPAT1, Q99943); Diacylglycerol O-acyltransferase 1 (DGAT1, O75907); Phosphatidate phosphatase LPIN1 (LPIN1, Q14693)

Metabolites:
Coenzyme A; DG(20:0/17:0/0:0); Decanoyl-CoA; Dihydroxyacetone phosphate; Eicosanoyl-CoA; Glycerol 3-phosphate; Heptadecanoyl-CoA; Hydrogen Ion; LPA(20:0/0:0); NAD; NADH; PA(20:0/17:0); Phosphate; TG(20:0/17:0/10:0); Water

Description:
A triglyceride (TG, triacylglycerol, TAG, or triacylglyceride) is an ester derived from glycerol and three fatty acids. Triglycerides are the main constituents of body fat in humans and other animals, as well as vegetable fat. They are also present in the blood to enable the bidirectional transference of adipose fat and blood glucose from the liver, and are a major component of human skin oils. (Wikipedia) De novo biosynthesis of triglycerides is also known as the phosphatidic acid pathway, and it is mainly associated with the liver and adipose tissue. All membrane-localized enzymes are coloured dark green in the image. First, dihydroxyacetone phosphate (or glycerone phosphate) from glycolysis is used by the cytosolic enzyme glycerol-3-phosphate dehydrogenase [NAD(+)] to synthesize sn-glycerol 3-phosphate. Second, the mitochondrial outer membrane enzyme glycerol-3-phosphate acyltransferase esterifies an acyl-group to the sn-1 position of sn-glycerol 3-phosphate to form 1-acyl-sn-glycerol 3-phosphate (lysophosphatidic acid or LPA). The next three steps are localized to the endoplasmic reticulum membrane. The enzyme 1-acyl-sn-glycerol-3-phosphate acyltransferase converts LPA into phosphatidic acid (1,2-diacyl-sn-glycerol 3-phosphate) by esterifying an acyl-group to the sn-2 position of the glycerol backbone. Next, magnesium-dependent phosphatidate phosphatase catalyzes the conversion of phosphatidic acid into diacylglycerol. Last, the enzyme diacylglycerol O-acyltransferase synthesizes triacylglycerol from diacylglycerol and a fatty acyl-CoA.

References:
PMID 18238778, PMID 21873652, PMID 16214399, PMID 8944226, PMID 24549054, PMID 7772607, PMID 14702039, PMID 17974005

Pathway: De Novo Triacylglycerol Biosynthesis TG(20:0/17:0/10:0) (SMP0026244, PW027119)